One subsystem of iEco1339_MG1655 (brunopalau/BIO334), a genome-scale metabolic model of Escherichia coli str. K-12 substr. MG1655: 247 reactions and 4 genes (part 1 of 2).

- (R)-Propane-1,2-diol [extracellular] ⇌ (R)-Propane-1,2-diol [periplasm]. (R)-Propane-1,2-diol transport via diffusion (extracellular to periplasm), encoded by phoE or ompF or ompN or ompC.
- (S)-Propane-1,2-diol [extracellular] ⇌ (S)-Propane-1,2-diol [periplasm]. (S)-Propane-1,2-diol transport via diffusion (extracellular to periplasm), encoded by phoE or ompF or ompN or ompC.
- 2',3'-Cyclic AMP [extracellular] ⇌ 2',3'-Cyclic AMP [periplasm]. 23cAMP transport via diffusion (extracellular to periplasm), encoded by phoE or ompF or ompN or ompC.
- 2',3'-Cyclic CMP [extracellular] ⇌ 2',3'-Cyclic CMP [periplasm]. 23cCMP transport via diffusion (extracellular to periplasm), encoded by phoE or ompF or ompN or ompC.
- 2',3'-Cyclic GMP [extracellular] ⇌ 2',3'-Cyclic GMP [periplasm]. 23cGMP transport via diffusion (extracellular to periplasm), encoded by phoE or ompF or ompN or ompC.
- 2',3'-Cyclic UMP [extracellular] ⇌ 2',3'-Cyclic UMP [periplasm]. 23cUMP transport via diffusion (extracellular to periplasm), encoded by phoE or ompF or ompN or ompC.
- 2,3-diaminopropionate [extracellular] ⇌ 2,3-diaminopropionate [periplasm]. 2,3-diaminopropionate transport via diffusion, encoded by phoE or ompF or ompN or ompC.
- meso-2,6-Diaminoheptanedioate [extracellular] ⇌ meso-2,6-Diaminoheptanedioate [periplasm]. meso-2,6-Diaminoheptanedioate transport via diffusion (extracellular to periplasm), encoded by phoE or ompF or ompN or ompC.
- 3,4-Dihydroxyphenylacetaldehyde [extracellular] ⇌ 3,4-Dihydroxyphenylacetaldehyde [periplasm]. dihydroxyphenylacetaldehyde transport via diffusion (extracellular to periplasm), encoded by phoE or ompF or ompN or ompC.
- 3'-AMP [extracellular] ⇌ 3'-AMP [periplasm]. 3AMP transport via diffusion (extracellular to periplasm), encoded by phoE or ompF or ompN or ompC.
- 3'-cmp [extracellular] ⇌ 3'-cmp [periplasm]. 3CMP transport via diffusion (extracellular to periplasm), encoded by phoE or ompF or ompN or ompC.
- 3'-GMP [extracellular] ⇌ 3'-GMP [periplasm]. 3GMP transport via diffusion (extracellular to periplasm), encoded by phoE or ompN or ompC or ompF.
- L-alanine-D-glutamate-meso-2,6-diaminoheptanedioate [extracellular] ⇌ L-alanine-D-glutamate-meso-2,6-diaminoheptanedioate [periplasm]. LalaDgluMdap (tripeptide) transport via diffusion (extracellular to periplasm), encoded by phoE or ompF or ompN or ompC.
- 3'-UMP [extracellular] ⇌ 3'-UMP [periplasm]. 3UMP transport via diffusion (extracellular to periplasm), encoded by phoE or ompF or ompN or ompC.
- 4-Hydroxyphenylacetaldehyde [extracellular] ⇌ 4-Hydroxyphenylacetaldehyde [periplasm]. 4-hydroxyphenylacetaldehyde transport via diffusion (extracellular to periplasm), encoded by phoE or ompF or ompN or ompC.
- L-alanine-D-glutamate-meso-2,6-diaminoheptanedioate-D-alanine [extracellular] ⇌ L-alanine-D-glutamate-meso-2,6-diaminoheptanedioate-D-alanine [periplasm]. LalaDgluMdapDala (pentapeptide) transport via diffusion (extracellular to periplasm), encoded by phoE or ompF or ompN or ompC.
- 5-Dehydro-D-gluconate [extracellular] ⇌ 5-Dehydro-D-gluconate [periplasm]. 5-Dehydro-D-gluconate transport via diffusion (extracellular to periplasm), encoded by phoE or ompN or ompF or ompC.
- 4-Aminobutanoate [extracellular] ⇌ 4-Aminobutanoate [periplasm]. 4-aminobutyrate transport via diffusion (extracellular to periplasm), encoded by phoE or ompF or ompN or ompC.
- Acetoacetate [extracellular] ⇌ Acetoacetate [periplasm]. acetoacetate transport via diffusion (extracellular to periplasm), encoded by phoE or ompF or ompN or ompC.
- Acetaldehyde [extracellular] ⇌ Acetaldehyde [periplasm]. acetaldehyde transport via diffusion (extracellular to periplasm), encoded by phoE or ompF or ompN or ompC.
- N-Acetyl-D-galactosamine 1-phosphate [extracellular] ⇌ N-Acetyl-D-galactosamine 1-phosphate [periplasm]. N-acetyl-D-galactosamine 1-phosphate transport via diffusion (extracellular to periplasm), encoded by phoE or ompF or ompN or ompC.
- N-Acetyl-D-galactosamine [extracellular] ⇌ N-Acetyl-D-galactosamine [periplasm]. N-acetyl-D-galactosamine transport via diffusion (extracellular to periplasm), encoded by phoE or ompF or ompN or ompC.
- N-Acetyl-D-glucosamine 1-phosphate [extracellular] ⇌ N-Acetyl-D-glucosamine 1-phosphate [periplasm]. N-acetyl-D-glucosamine 1-phosphate transport via diffusion (extracellular to periplasm), encoded by phoE or ompF or ompN or ompC.
- N-Acetyl-D-glucosamine [extracellular] ⇌ N-Acetyl-D-glucosamine [periplasm]. N-Acetyl-D-glucosamine transport via diffusion (extracellular to periplasm), encoded by phoE or ompF or ompN or ompC.
- N-Acetyl-D-mannosamine [extracellular] ⇌ N-Acetyl-D-mannosamine [periplasm]. N-acetyl-D-mannosamine transport via diffusion (extracellular to periplasm), encoded by phoE or ompF or ompN or ompC.
- N-Acetylmuramate [extracellular] → N-Acetylmuramate [periplasm]. N-acetylmuramate transport via diffusion (extracellular to periplasm), encoded by phoE or ompF or ompN or ompC.
- O-Acetyl-L-serine [extracellular] ⇌ O-Acetyl-L-serine [periplasm]. O-Acetyl-L-serine transport via diffusion (extracellular to periplasm), encoded by phoE or ompF or ompN or ompC.
- Acetate [extracellular] ⇌ Acetate [periplasm]. Acetate transport via diffusion (extracellular to periplasm), encoded by phoE or ompF or ompN or ompC.
- Adenine [extracellular] ⇌ Adenine [periplasm]. adenine transport via diffusion (extracellular to periplasm), encoded by phoE or ompF or ompN or ompC.
- Agmatine [extracellular] ⇌ Agmatine [periplasm]. agmatine transport via diffusion (extracellular to periplasm), encoded by phoE or ompF or ompN or ompC.
- 2-Oxoglutarate [extracellular] ⇌ 2-Oxoglutarate [periplasm]. alpha-ketoglutarate transport via diffusion (extracellular to periplasm), encoded by phoE or ompF or ompN or ompC.
- D-Alanyl-D-alanine [extracellular] ⇌ D-Alanyl-D-alanine [periplasm]. D-alanyl-D-alanine (DalaDala) transport via diffusion (extracellular to periplasm), encoded by phoE or ompF or ompN or ompC.
- L-Alanine [extracellular] ⇌ L-Alanine [periplasm]. L-alanine transport via diffusion (extracellular to periplasm), encoded by phoE or ompF or ompN or ompC.
- D-Allose [extracellular] ⇌ D-Allose [periplasm]. Allose transport via diffusion (extracellular to periplasm), encoded by phoE or ompF or ompN or ompC.
- Allantoin [extracellular] ⇌ Allantoin [periplasm]. allantoin transport via diffusion (extracellular to periplasm), encoded by phoE or ompF or ompN or ompC.
- AMP [extracellular] ⇌ AMP [periplasm]. AMP transport via diffusion (extracellular to periplasm), encoded by ompF or ompN or ompC or phoE.
- N-Acetyl-D-glucosamine(anhydrous)N-Acetylmuramic acid [extracellular] ⇌ N-Acetyl-D-glucosamine(anhydrous)N-Acetylmuramic acid [periplasm]. GlcNAc-anhMurNAc transport via diffusion (extracellular to periplasm), encoded by phoE or ompF or ompN or ompC.
- L-Arabinose [extracellular] ⇌ L-Arabinose [periplasm]. L-arabinose transport via diffusion (extracellular to periplasm), encoded by phoE or ompF or ompN or ompC.
- L-Arginine [extracellular] ⇌ L-Arginine [periplasm]. L-arginine transport via diffusion (extracellular to periplasm), encoded by phoE or ompF or ompN or ompC.
- L-Ascorbate [extracellular] ⇌ L-Ascorbate [periplasm]. L-ascorbate transport via diffusion (extracellular to periplasm), encoded by phoE or ompF or ompN or ompC.
- L-Asparagine [extracellular] ⇌ L-Asparagine [periplasm]. L-asparagine transport via diffusion (extracellular to periplasm), encoded by phoE or ompF or ompN or ompC.
- arsenite [extracellular] ⇌ arsenite [periplasm]. arsenite transport via diffusion (extracellular to periplasm), encoded by phoE or ompF or ompN or ompC.
- L-Aspartate [extracellular] ⇌ L-Aspartate [periplasm]. L-aspartate transport via diffusion (extracellular to periplasm), encoded by phoE or ompF or ompN or ompC.
- beta-Alanine [extracellular] ⇌ beta-Alanine [periplasm]. beta-alanine transport via diffusion (extracellular to periplasm), encoded by phoE or ompF or ompN or ompC.
- butanesulfonate [extracellular] ⇌ butanesulfonate [periplasm]. butanesulfonate transport via diffusion (extracellular to periplasm), encoded by phoE or ompF or ompN or ompC.
- Butyrate (n-C4:0) [extracellular] ⇌ Butyrate (n-C4:0) [periplasm]. Butyrate transport via diffusion (extracellular to periplasm), encoded by phoE or ompF or ompN or ompC.
- Calcium [extracellular] ⇌ Calcium [periplasm]. calcium (Ca+2) transport via diffusion (extracellular to periplasm), encoded by phoE or ompF or ompN or ompC.
- Cadmium [extracellular] ⇌ Cadmium [periplasm]. cadmium (Cd+2) transport via diffusion (extracellular to periplasm), encoded by phoE or ompF or ompN or ompC.
- Cys-Gly [extracellular] ⇌ Cys-Gly [periplasm]. L-Cysteinylglycine transport via diffusion (extracellular to periplasm), encoded by phoE or ompF or ompN or ompC.
- Choline [extracellular] ⇌ Choline [periplasm]. choline transport via diffusion (extracellular to periplasm), encoded by phoE or ompF or ompN or ompC.
- Citrate [extracellular] ⇌ Citrate [periplasm]. citrate transport via diffusion (extracellular to periplasm), encoded by phoE or ompF or ompN or ompC.
- Chloride [extracellular] ⇌ Chloride [periplasm]. chloride (Cl-1) transport via diffusion (extracellular to periplasm), encoded by phoE or ompF or ompN or ompC.
- CMP [extracellular] ⇌ CMP [periplasm]. CMP transport via diffusion (extracellular to periplasm), encoded by phoE or ompF or ompN or ompC.
- CO2 [extracellular] ⇌ CO2 [periplasm]. CO2 transport via diffusion (extracellular to periplasm), encoded by phoE or ompF or ompN or ompC.
- Co2+ [extracellular] ⇌ Co2+ [periplasm]. cobalt (Co+2) transport via diffusion (extracellular to periplasm), encoded by phoE or ompF or ompN or ompC.
- L-Carnitine [extracellular] ⇌ L-Carnitine [periplasm]. L-carnitine transport via diffusion (extracellular to periplasm), encoded by phoE or ompF or ompN or ompC.
- Cytosine [extracellular] ⇌ Cytosine [periplasm]. cytosine transport via diffusion (extracellular to periplasm), encoded by phoE or ompF or ompN or ompC.
- Cu2+ [extracellular] ⇌ Cu2+ [periplasm]. copper (Cu+2) transport via diffusion (extracellular to periplasm), encoded by ompC or phoE or ompF or ompN.
- Cu+ [extracellular] ⇌ Cu+ [periplasm]. copper (Cu+1) transport via diffusion (extracellular to periplasm), encoded by phoE or ompF or ompN or ompC.
- Hydrogen cyanide [extracellular] ⇌ Hydrogen cyanide [periplasm]. Cyanide transport via diffusion (extracellular to periplasm), encoded by phoE or ompF or ompN or ompC.
- Cyanate [extracellular] ⇌ Cyanate [periplasm]. Cyanate transport via diffusion (extracellular to periplasm), encoded by phoE or ompF or ompN or ompC.
- D-Cysteine [extracellular] ⇌ D-Cysteine [periplasm]. D-cysteine transport via diffusion (extracellular to periplasm), encoded by phoE or ompF or ompN or ompC.
- L-Cysteine [extracellular] ⇌ L-Cysteine [periplasm]. L-cysteine transport via diffusion (extracellular to periplasm), encoded by phoE or ompF or ompN or ompC.
- Cytidine [extracellular] ⇌ Cytidine [periplasm]. cytidine transport via diffusion (extracellular to periplasm), encoded by phoE or ompF or ompN or ompC.
- D-Alanine [extracellular] ⇌ D-Alanine [periplasm]. D-Alanine transport via diffusion (extracellular to periplasm), encoded by phoE or ompF or ompN or ompC.
- dAMP [extracellular] ⇌ dAMP [periplasm]. dAMP transport via diffusion (extracellular to periplasm), encoded by phoE or ompF or ompN or ompC.
- 1,5-Diaminopentane [extracellular] ⇌ 1,5-Diaminopentane [periplasm]. 1,5-Diaminopentane transport via diffusion (extracellular to periplasm), encoded by phoE or ompF or ompN or ompC.
- Decanoate (n-C10:0) [extracellular] ⇌ Decanoate (n-C10:0) [periplasm]. Decanoate transport via diffusion (extracellular to periplasm), encoded by phoE or ompF or ompN or ompC.
- dCMP [extracellular] ⇌ dCMP [periplasm]. dCMP transport via diffusion (extracellular to periplasm), encoded by phoE or ompF or ompN or ompC.
- 2-Dehydro-3-deoxy-D-gluconate [extracellular] ⇌ 2-Dehydro-3-deoxy-D-gluconate [periplasm]. 2-dehydro-3-deoxy-D-gluconate transport via diffusion (extracellular to periplasm), encoded by phoE or ompF or ompN or ompC.
- dGMP [extracellular] ⇌ dGMP [periplasm]. dGMP transport via diffusion (extracellular to periplasm), encoded by phoE or ompF or ompN or ompC.
- Deoxyguanosine [extracellular] ⇌ Deoxyguanosine [periplasm]. deoxyguanosine transport via diffusion (extracellular to periplasm), encoded by phoE or ompF or ompN or ompC.
- Dihydroxyacetone [extracellular] ⇌ Dihydroxyacetone [periplasm]. Dihydroxyacetone transport via diffusion (extracellular to periplasm), encoded by phoE or ompF or ompN or ompC.
- dIMP [extracellular] ⇌ dIMP [periplasm]. dIMP transport via diffusion (extracellular to periplasm), encoded by phoE or ompF or ompN or ompC.
- Deoxyinosine [extracellular] ⇌ Deoxyinosine [periplasm]. deoxyinosine transport via diffusion (extracellular to periplasm), encoded by phoE or ompF or ompN or ompC.
- Dimethyl sulfoxide [extracellular] ⇌ Dimethyl sulfoxide [periplasm]. Dimethyl sulfoxide transport via diffusion (extracellular to periplasm), encoded by phoE or ompF or ompN or ompC.
- Dimethyl sulfide [extracellular] ⇌ Dimethyl sulfide [periplasm]. Dimethyl sulfide transport via diffusion (extracellular to periplasm), encoded by phoE or ompF or ompN or ompC.
- Dopamine [extracellular] ⇌ Dopamine [periplasm]. dopamine transport via diffusion (extracellular to periplasm), encoded by phoE or ompF or ompN or ompC.
- D-Serine [extracellular] ⇌ D-Serine [periplasm]. D-serine transport via diffusion (extracellular to periplasm), encoded by phoE or ompF or ompN or ompC.
- dTMP [extracellular] ⇌ dTMP [periplasm]. dTMP transport via diffusion (extracellular to periplasm), encoded by phoE or ompF or ompN or ompC.
- dUMP [extracellular] ⇌ dUMP [periplasm]. dUMP transport via diffusion (extracellular to periplasm), encoded by phoE or ompF or ompN or ompC.
- D-Lactate [extracellular] ⇌ D-Lactate [periplasm]. D-lactate transport via diffusion (extracellular to periplasm), encoded by phoE or ompF or ompN or ompC.
- Ethanolamine [extracellular] ⇌ Ethanolamine [periplasm]. ethanolamine transport via diffusion (extracellular), encoded by phoE or ompF or ompN or ompC.
- ethanesulfonate [extracellular] ⇌ ethanesulfonate [periplasm]. ethanesulfonate transport via diffusion (extracellular to periplasm), encoded by phoE or ompF or ompN or ompC.
- Ethanol [extracellular] ⇌ Ethanol [periplasm]. ethanol transport via diffusion (extracellular to periplasm), encoded by phoE or ompF or ompN or ompC.
- D-Fructose 6-phosphate [extracellular] ⇌ D-Fructose 6-phosphate [periplasm]. fructose 6-phosphate transport via diffusion (extracellular to periplasm), encoded by phoE or ompF or ompN or ompC.
- Formaldehyde [extracellular] ⇌ Formaldehyde [periplasm]. formaldehyde transport via diffusion (extracellular to periplasm), encoded by phoE or ompF or ompN or ompC.
- Fe2+ [extracellular] ⇌ Fe2+ [periplasm]. iron (II) transport via diffusion (extracellular to periplasm), encoded by phoE or ompF or ompN or ompC.
- Fe3+ [extracellular] ⇌ Fe3+ [periplasm]. iron (III) transport via diffusion (extracellular to periplasm), encoded by phoE or ompF or ompN or ompC.
- Formate [extracellular] ⇌ Formate [periplasm]. formate transport via diffusion (extracellular to periplasm), encoded by phoE or ompF or ompN or ompC.
- fructoselysine [extracellular] ⇌ fructoselysine [periplasm]. fructoselysine transporter via diffusion (extracellular), encoded by phoE or ompF or ompN or ompC.
- D-Fructose [extracellular] ⇌ D-Fructose [periplasm]. D-fructose transport via diffusion (extracellular to periplasm), encoded by phoE or ompF or ompN or ompC.
- D-Fructuronate [extracellular] ⇌ D-Fructuronate [periplasm]. D-fructuronate transport via diffusion (extracellular), encoded by phoE or ompF or ompN or ompC.
- L-Fucose [extracellular] ⇌ L-Fucose [periplasm]. L-fucose transport via diffusion (extracellular to periplasm), encoded by phoE or ompF or ompN or ompC.
- Fumarate [extracellular] ⇌ Fumarate [periplasm]. Fumarate transport via diffusion (extracellular to periplasm), encoded by phoE or ompF or ompN or ompC.
- D-Glucose 1-phosphate [extracellular] ⇌ D-Glucose 1-phosphate [periplasm]. D-glucose 1-phosphate transport via diffusion, encoded by phoE or ompF or ompN or ompC.
- sn-Glycero-3-phosphocholine [extracellular] ⇌ sn-Glycero-3-phosphocholine [periplasm]. glycero-3-phosphocholine transport via diffusion (extracellular to periplasm), encoded by phoE or ompF or ompN or ompC.
- sn-Glycero-3-phosphoethanolamine [extracellular] ⇌ sn-Glycero-3-phosphoethanolamine [periplasm]. glycero-3-phosphoethanolamine transport via diffusion (extracellular to periplasm), encoded by phoE or ompF or ompN or ompC.
- Glycerophosphoglycerol [extracellular] ⇌ Glycerophosphoglycerol [periplasm]. glycerophoglycerol transport via diffusion (extracellular to periplasm), encoded by phoE or ompF or ompN or ompC.
- sn-Glycero-3-phospho-1-inositol [extracellular] ⇌ sn-Glycero-3-phospho-1-inositol [periplasm]. glycero-3-phospho-1-inositol transport via diffusion (extracellular to periplasm), encoded by phoE or ompF or ompN or ompC.
- Glycerophosphoserine [extracellular] ⇌ Glycerophosphoserine [periplasm]. glycerophosphserine transport via diffusion (extracellular to periplasm), encoded by phoE or ompF or ompN or ompC.
- D-Glucose 6-phosphate [extracellular] ⇌ D-Glucose 6-phosphate [periplasm]. glucose 6-phosphate transport via diffusion (extracellular to periplasm), encoded by phoE or ompF or ompN or ompC.
- alpha-D-Galactose 1-phosphate [extracellular] ⇌ alpha-D-Galactose 1-phosphate [periplasm]. D-galactose 1-phosphate transport via diffusion (extracellular to periplasm), encoded by phoE or ompF or ompN or ompC.
- beta D-Galactose [extracellular] ⇌ beta D-Galactose [periplasm]. beta D-galactose transport via diffusion (extracellular to periplasm), encoded by phoE or ompF or ompN or ompC.
- L-Galactonate [extracellular] ⇌ L-Galactonate [periplasm]. L-galactonate transport via diffusion (extracellular to periplasm), encoded by ompC or ompN or ompF or phoE.
- D-Galactonate [extracellular] ⇌ D-Galactonate [periplasm]. D-galactonate transport via diffusion (extracellular to periplasm), encoded by phoE or ompF or ompN or ompC.
- D-Galactarate [extracellular] ⇌ D-Galactarate [periplasm]. D-galactarte transport via diffusion (extracellular to periplasm), encoded by phoE or ompF or ompN or ompC.
- D-Galactose [extracellular] ⇌ D-Galactose [periplasm]. D-galactose transport via diffusion (extracellular to periplasm), encoded by phoE or ompF or ompN or ompC.
- Galactitol [extracellular] ⇌ Galactitol [periplasm]. Galactitol transport via diffusion (extracellular to periplasm), encoded by phoE or ompF or ompN or ompC.
- D-Galacturonate [extracellular] ⇌ D-Galacturonate [periplasm]. D-galacturonate transport via diffusion (extracellular to periplasm), encoded by phoE or ompF or ompN or ompC.
- D-Glucosamine 6-phosphate [extracellular] ⇌ D-Glucosamine 6-phosphate [periplasm]. D-glucosamine 6-phosphate transport via diffusion (extracellular to periplasm), encoded by phoE or ompF or ompN or ompC.
- D-Glucosamine [extracellular] ⇌ D-Glucosamine [periplasm]. D-glucosamine transport via diffusion (extracellular to periplasm), encoded by phoE or ompF or ompN or ompC.
- gamma-butyrobetaine [extracellular] ⇌ gamma-butyrobetaine [periplasm]. gamma-butyrobetaine transport via diffusion (extracellular to periplasm), encoded by phoE or ompF or ompN or ompC.
- GDP [extracellular] ⇌ GDP [periplasm]. GDP transport via diffusion (extracellular to periplasm), encoded by phoE or ompN or ompC or ompF.
- D-Gluconate [extracellular] ⇌ D-Gluconate [periplasm]. D-gluconate transport via diffusion (extracellular to periplasm), encoded by phoE or ompF or ompN or ompC.
- D-Glucarate [extracellular] ⇌ D-Glucarate [periplasm]. D-glucarate transport via diffusion (extracellular to periplasm), encoded by phoE or ompF or ompN or ompC.
- D-Glucose [extracellular] ⇌ D-Glucose [periplasm]. glucose transport via diffusion (extracellular to periplasm), encoded by phoE or ompF or ompN or ompC.
- D-Glucuronate 1-phosphate [extracellular] ⇌ D-Glucuronate 1-phosphate [periplasm]. D-glucuronate 1-phosphate transport via diffusion (extracellular to periplasm), encoded by phoE or ompF or ompN or ompC.
- D-Glucuronate [extracellular] ⇌ D-Glucuronate [periplasm]. D-glucuronat transport via diffusion (extracellular to periplasm), encoded by phoE or ompF or ompN or ompC.
- L-Glutamine [extracellular] ⇌ L-Glutamine [periplasm]. L-glutamine transport via diffusion (extracellular to periplasm), encoded by ompF or ompN or ompC or phoE.
- L-Glutamate [extracellular] ⇌ L-Glutamate [periplasm]. L-glutamate transport via diffusion (extracellular to periplasm), encoded by phoE or ompF or ompN or ompC.

Subsystem: Transport, Outer Membrane Porin